Pathway: Nitrogen cycle - Klebsiella michiganensis M1
KEGG pathway kom01310
Organism: Klebsiella michiganensis M1 (Prokaryotes > Bacteria > Enterobacteria > Klebsiella)
Derived from the reference map by orthology, which does not show that the pathway is active here.
Class: Pathway map

This map is essentially the same as map00910 Nitrogen metabolism, but an emphasis here is how chemical compounds are transformed as a biogeochemical cycle and how different microorganisms are involved in specific transformation processes represented by KEGG module M numbers. They include: nitrogen fixation of converting atmospheric nitrogen to ammonia by diazotrophs, such as Rhizobium and Klebsiella, nitrification or oxidation of ammonia to nitrite and nitrate by denitrifying bacteria, such as Nitrosospira, denitrification or reduction of nitrate ultimately to molecular nitrogen by denitrifying bacteria, such as Pseudomonas, dissimilatory nitrate reduction from nitrate to ammonia by many bacteria including Enterobacteria, and annamox or anaerobic ammonium oxidation for conversion of nitrite and ammonium ion directly to molecular nitrogen by certain Planctomycetota. In the nitrogen cycle, eukaryotes are involved only in the energy-consuming assimilatory nitrate reduction. More details of organism groups responsible for each transformation step can be viewed from Taxonomy mapping.

Dissimilatory nitrate reduction, nitrate => ammonia (module M00530, complete in this genome):
1. Nitrate => Nitrite. Nitrite + Acceptor + H2O <=> Nitrate + Reduced acceptor (R00798, EC 1.7.99.-). Catalysed by nitrate reductase / nitrite oxidoreductase, alpha subunit: narZ (HR38_21390); nitrate reductase / nitrite oxidoreductase, beta subunit: narH (HR38_18320), narH (HR38_21385); assimilatory nitrate reductase catalytic subunit: HR38_21415; nitrate reductase gamma subunit: narI (HR38_18310), narI (HR38_21375). Alternatively: Nitrate + Hydroquinone <=> Nitrite + Quinone + H2O (R09497, EC 1.7.5.1). Catalysed by nitrate reductase / nitrite oxidoreductase, alpha subunit: narZ; nitrate reductase / nitrite oxidoreductase, beta subunit: narH; nitrate reductase gamma subunit: narI.
2. Nitrite => Ammonia. Ammonia + 3 NAD+ + 2 H2O <=> Nitrite + 3 NADH + 3 H+ (R00787, EC 1.7.1.15, 1.7.1.4). Catalysed by nitrite reductase [NAD(P)H]: HR38_21420; nitrite reductase (NADH) large subunit: HR38_03130; nitrite reductase (NADH) small subunit: nirD (HR38_03135).

Further reactions:
Nitrogen => Ammonia. 16 ATP + Nitrogen + 8 Reduced ferredoxin + 8 H+ + 16 H2O <=> 16 Orthophosphate + 16 ADP + 8 Oxidized ferredoxin + 2 Ammonia + Hydrogen (R05185, EC 1.18.6.1). Catalysed by nitrogenase molybdenum-iron protein alpha chain: HR38_23010; nitrogenase iron protein NifH: nifH (HR38_23005); nitrogenase molybdenum-iron protein beta chain: HR38_23015.

Modules complete in this genome:
Assimilatory nitrate reduction, nitrate => ammonia (M00531)
Dissimilatory nitrate reduction, nitrate => ammonia (M00530)
Nitrogen fixation, nitrogen => ammonia (M00175)
